One subsystem of FNEB7-bin-4 (celawson87/reverseEcology), a genome-scale metabolic model of an organism or community that the file does not name: 20 reactions and 43 genes.
The model file names no subsystems; reactions are grouped by the subsystem or pathway that their identifiers have in BiGG, VMH, KEGG or MetaCyc, so a group may be only a fragment of its pathway.

1. ITP oxaloacetate carboxy lyase adding ITP phosphoenolpyruvate forming, EC 4.1.1.32
   Oxaloacetate + ITP <=> CO2 + Phosphoenolpyruvate + IDP  (cytosol)
   Genes: FNEB7-bin-4_CDS_4428

2. ATP pyruvate 2 O phosphotransferase, EC 2.7.1.40
   ATP + Pyruvate <=> ADP + Phosphoenolpyruvate + H+  (cytosol)
   Genes: FNEB7-bin-4_CDS_4406

3. 2 phospho D glycerate hydro lyase phosphoenolpyruvate forming, EC 4.2.1.11
   2-Phospho-D-glycerate <=> H2O + Phosphoenolpyruvate  (cytosol)
   Genes: FNEB7-bin-4_CDS_3506 or FNEB7-bin-4_CDS_4123

4. GTP oxaloacetate carboxy lyase adding GTPphosphoenolpyruvate forming, EC 4.1.1.32
   Oxaloacetate + GTP => CO2 + GDP + Phosphoenolpyruvate  (cytosol)
   Genes: FNEB7-bin-4_CDS_5228 or FNEB7-bin-4_CDS_4428

5. (S)-Lactate:NAD+ oxidoreductase, EC 1.1.1.27
   NAD + L-Lactate <=> NADH + Pyruvate + H+  (cytosol)
   Genes: (FNEB7-bin-4_CDS_4889 or FNEB7-bin-4_CDS_5166) or (FNEB7-bin-4_CDS_5166 or FNEB7-bin-4_CDS_4889)

6. pyruvate thiamin diphosphate acetaldehydetransferase decarboxylating, EC 1.2.4.1, 2.2.1.6, 4.1.1.1
   Pyruvate + TPP + H+ => CO2 + 2-Hydroxyethyl-ThPP  (cytosol)
   Genes: (FNEB7-bin-4_CDS_3536 and FNEB7-bin-4_CDS_3535) or FNEB7-bin-4_CDS_4596 or (FNEB7-bin-4_CDS_2924 and FNEB7-bin-4_CDS_2923)

7. 2-(alpha-Hydroxyethyl)thiamine diphosphate:lipoamide, EC 1.2.4.1
   Lipoamide + 2-Hydroxyethyl-ThPP <=> TPP + S-Acetyldihydrolipoamide  (cytosol)
   Genes: FNEB7-bin-4_CDS_4596 or (FNEB7-bin-4_CDS_2923 and FNEB7-bin-4_CDS_2924)

8. acetyl-CoA:enzyme N6-(dihydrolipoyl)lysine S-acetyltransferase, EC 2.3.1.12
   Acetyl-CoA + Dihydrolipoamide <=> CoA + S-Acetyldihydrolipoamide  (cytosol)
   Genes: FNEB7-bin-4_CDS_2733 or FNEB7-bin-4_CDS_2925 or FNEB7-bin-4_CDS_3341

9. 2-Phospho-D-glycerate 2,3-phosphomutase, EC 5.4.2.1, 5.4.2.11, 5.4.2.12
   2-Phospho-D-glycerate <=> 3-Phosphoglycerate  (cytosol)
   Genes: FNEB7-bin-4_CDS_3847 or FNEB7-bin-4_CDS_3296

10. ATP:3-phospho-D-glycerate 1-phosphotransferase, EC 2.7.2.3
   ATP + 3-Phosphoglycerate <=> ADP + 1,3-Bisphospho-D-glycerate  (cytosol)
   Genes: FNEB7-bin-4_CDS_3816

11. D-Glyceraldehyde-3-phosphate:NAD+ oxidoreductase(phosphorylating), EC 1.2.1.12, 1.2.1.59
   NAD + Phosphate + Glyceraldehyde3-phosphate <=> NADH + H+ + 1,3-Bisphospho-D-glycerate  (cytosol)
   Genes: FNEB7-bin-4_CDS_3815

12. 3 phospho D glycerate 1 2 phosphomutase, EC 5.4.2.1, 5.4.2.4
   H+ + 1,3-Bisphospho-D-glycerate <=> DPG  (cytosol)
   Genes: FNEB7-bin-4_CDS_4313 or FNEB7-bin-4_CDS_3594

13. D-Glyceraldehyde-3-phosphate:NADP+ oxidoreductase(phosphorylating), EC 1.2.1.13, 1.2.1.59
   NADPH + H+ + 1,3-Bisphospho-D-glycerate => NADP + Phosphate + Glyceraldehyde3-phosphate  (cytosol)
   Genes: FNEB7-bin-4_CDS_5175 or FNEB7-bin-4_CDS_4277

14. D glyceraldehyde 3 phosphate aldose ketose isomerase, EC 5.3.1.1
   Glyceraldehyde3-phosphate <=> Glycerone-phosphate  (cytosol)
   Genes: FNEB7-bin-4_CDS_3918 or (FNEB7-bin-4_CDS_2724 or FNEB7-bin-4_CDS_3817)

15. Ethanol:NAD+ oxidoreductase, EC 1.1.1.1, 1.1.1.71
   NAD + Ethanol <=> NADH + H+ + Acetaldehyde  (cytosol)
   Genes: (FNEB7-bin-4_CDS_4916 or FNEB7-bin-4_CDS_4866 or FNEB7-bin-4_CDS_3563 or FNEB7-bin-4_CDS_4877) or (FNEB7-bin-4_CDS_4877 or FNEB7-bin-4_CDS_4916 or FNEB7-bin-4_CDS_3563 or FNEB7-bin-4_CDS_4866)

16. Acetaldehyde:NAD+ oxidoreductase, EC 1.2.1.3, 1.2.1.5
   H2O + NAD + Acetaldehyde => NADH + Acetate + 2 H+  (cytosol)
   Genes: FNEB7-bin-4_CDS_4912 or FNEB7-bin-4_CDS_3978 or FNEB7-bin-4_CDS_4905 or FNEB7-bin-4_CDS_4606 or FNEB7-bin-4_CDS_4374 or FNEB7-bin-4_CDS_4649 or FNEB7-bin-4_CDS_4648 or FNEB7-bin-4_CDS_4917

17. Acetate:CoA ligase (AMP-forming), EC 6.2.1.1
   ATP + CoA + Acetate <=> PPi + AMP + Acetyl-CoA + H+  (cytosol)
   Genes: FNEB7-bin-4_CDS_4261 or FNEB7-bin-4_CDS_4763 or FNEB7-bin-4_CDS_3088

18. alpha-D-Glucose 1-phosphate 1,6-phosphomutase, EC 5.4.2.2, 5.4.2.5
   Glucose-1-phosphate <=> D-glucose-6-phosphate  (cytosol)
   Genes: FNEB7-bin-4_CDS_2750

19. alpha-D-Glucose 6-phosphate ketol-isomerase, EC 5.1.3.15, 5.3.1.9
   D-glucose-6-phosphate <=> beta-D-Glucose 6-phosphate  (cytosol)
   Genes: FNEB7-bin-4_CDS_3823

20. beta-D-Glucose 6-phosphate ketol-isomerase, EC 5.3.1.9
   beta-D-Glucose 6-phosphate <=> D-fructose-6-phosphate  (cytosol)
   Genes: FNEB7-bin-4_CDS_3823

Subsystem: Glycolysis / Gluconeogenesis